One subsystem of 28116.7 (emmamglass/PATHGENN), a genome-scale metabolic model of Bacteroides ovatus: 18 reactions and 37 genes.
The model file names no subsystems; reactions are grouped by the subsystem or pathway that their identifiers have in BiGG, VMH, KEGG or MetaCyc, so a group may be only a fragment of its pathway.
Identifiers like boa:Bovatus_00140 are KEGG genes, often of other species, which seem to stand in for this genome's matching genes.

1. 2-Oxosuccinamate amidohydrolase, EC 3.5.1.-, 3.5.1.3
   2-Oxosuccinamate + H2O <-> NH3 + Oxaloacetate  (cytosol)
   Genes: boa:Bovatus_00140 or cthm:CFE_0449 or clj:CLJU_c21390

2. 2-oxoglutarate-glutamate aminotransferase, EC 2.6.1.1
   2-Oxoglutarate + L-Aspartate <-> L-Glutamate + Oxaloacetate  (cytosol)
   Genes: boa:Bovatus_02396 or boa:Bovatus_01560 or metf:CFE53_03530

3. GLUDC, EC 4.1.1.15
   L-Glutamate + H+ -> GABA + CO2  (cytosol)
   Genes: boa:Bovatus_02705

4. GOGAT, EC 1.4.1.13
   NADP + 2 L-Glutamate <-> NADPH + 2-Oxoglutarate + L-Glutamine + H+  (cytosol)
   Genes: bbay:A4V04_07485 or boa:Bovatus_01195 or boa:Bovatus_01196 or boa:Bovatus_04543

5. Glutamate Dehydrogenase 2, EC 1.4.1.3, 1.4.1.4
   H2O + NADP + L-Glutamate <-> NADPH + NH3 + 2-Oxoglutarate + H+  (cytosol)
   Genes: bbay:A4V04_07485 or boa:Bovatus_01195 or mbj:KQ51_01037 or boa:Bovatus_02025 or boa:Bovatus_02046 or boa:Bovatus_01196 or boa:Bovatus_04543

6. 2-Oxoglutaramate amidohydrolase, EC 3.5.1.-, 3.5.1.111, 3.5.1.3
   2-Oxoglutaramate + H2O <-> NH3 + 2-Oxoglutarate  (cytosol)
   Genes: boa:Bovatus_00140 or cthm:CFE_0449 or clj:CLJU_c21390

7. AS, EC 6.3.5.4
   H2O + ATP + L-Aspartate + L-Glutamine -> L-Asparagine + PPi + AMP + L-Glutamate + 2 H+  (cytosol)
   Genes: boa:Bovatus_01197 or ccro:CMC5_017220

8. Glutamate-Ammonia Ligase, EC 6.3.1.2
   ATP + NH3 + L-Glutamate -> ADP + Phosphate + L-Glutamine + H+  (cytosol)
   Genes: boa:Bovatus_04582 or boa:Bovatus_01205 or boa:Bovatus_00841

9. GLUN, EC 3.5.1.2, 3.5.1.38, 6.3.5.4
   H2O + L-Glutamine -> NH3 + L-Glutamate  (cytosol)
   Genes: boa:Bovatus_01192 or boa:Bovatus_01191 or haxi:HAALTHF_04080n or boa:Bovatus_02706 or boa:Bovatus_03980

10. Glucosamine--Fructose-6-Phosphate Aminotransferase (Isomerizing), EC 2.6.1.16
   L-Glutamine + D-fructose-6-phosphate <-> L-Glutamate + D-Glucosamine phosphate  (cytosol)
   Genes: boa:Bovatus_01194

11. ASNN, EC 3.5.1.1, 3.5.1.38
   H2O + L-Asparagine -> NH3 + L-Aspartate  (cytosol)
   Genes: boa:Bovatus_01223 or boa:Bovatus_02381 or boa:Bovatus_02827

12. L-ASPARTATE-OXIDASE-RXN, EC 1.4.3.16, 1.4.3.2
   H2O + O2 + L-Aspartate -> Oxaloacetate + NH3 + H2O2  (cytosol)
   Genes: boa:Bovatus_03270

13. ARGSS, EC 6.3.4.5
   Citrulline + ATP + L-Aspartate -> L-Argininosuccinate + PPi + AMP + 2 H+  (cytosol)
   Genes: bbl:BLBBGE_313 or boa:Bovatus_03875

14. 2-(Nomega-L-arginino)succinate arginine-lyase (fumarate-forming), EC 4.3.2.1
   L-Argininosuccinate <-> L-Arginine + Fumarate  (cytosol)
   Genes: bxy:BXY_47940

15. L-Aspartate ammonia-lyase, EC 3.5.1.38, 4.3.1.1
   L-Aspartate <-> NH3 + Fumarate  (cytosol)
   Genes: nev:NTE_00759 or boa:Bovatus_02825

16. L-Aspartate:ammonia ligase (AMP-forming), EC 6.3.1.1, 6.3.5.4
   ATP + NH3 + L-Aspartate -> PPi + AMP + 2 H+ + L-Asparagine  (cytosol)
   Genes: bxy:BXY_11580

17. L-Aspartate 4-Carboxy-Lyase (L-Alanine-Forming), EC 4.1.1.12
   L-Aspartate + H+ -> CO2 + L-Alanine  (cytosol)
   Genes: boa:Bovatus_00911

18. L-Alanine:NAD+ oxidoreductase (deaminating), EC 1.4.1.1
   H2O + NAD + L-Alanine <-> NADH + NH3 + Pyruvate + H+  (cytosol)
   Genes: boa:Bovatus_01642

Subsystem: Alanine, aspartate and glutamate metabolism